One subsystem of Path2Models BMID000000141218, a genome-scale metabolic model of Burkholderia cenocepacia (strain AU 1054): 11 reactions and 16 genes.
The model assigns no subsystems; reactions are grouped by the KEGG pathway of their KEGG reaction, so a group may be only a fragment of its pathway. Arrows are two-way because the pipeline did not curate directions.

1. glycine oxidase, EC 1.4.3.19
   2-iminoacetate ⇌ glycine  (intracellular)
   Genes: Bcen_2697
   KEGG R07463

2. L-cysteine:[ThiI] sulfurtransferase, EC 2.8.1.7
   L-cysteine zwitterion + [Enzyme]-cysteine ⇌ L-alanine zwitterion + [Enzyme]-S-sulfanylcysteine  (intracellular)
   Genes: Bcen_4665 or Bcen_4740 or Bcen_5951
   KEGG R07460

3. ATP:4-amino-2-methyl-5-phosphomethylpyrimidine phosphotransferase, EC 2.7.4.7
   2-Methyl-4-amino-5-hydroxymethylpyrimidine diphosphate + ADP ⇌ ATP + 4-amino-2-methyl-5-phosphonatomethylpyrimidine(2-)  (intracellular)
   Genes: Bcen_0379 or Bcen_6036 or MetaCyc_GHKX_6130_MONOMER
   KEGG R04509

4. ATP:4-amino-5-hydroxymethyl-2-methylpyrimidine 5-phosphotransferase, EC 2.7.1.49
   H(+) + ADP + 4-amino-2-methyl-5-phosphonatomethylpyrimidine(2-) ⇌ ATP + 4-amino-5-hydroxymethyl-2-methylpyrimidine  (intracellular)
   Genes: Bcen_0379 or Bcen_6036 or MetaCyc_GHKX_6130_MONOMER
   KEGG R03471

5. R03472
   4-amino-5-hydroxymethyl-2-methylpyrimidine ⇌ 5-amino-1-(5-phosphonato-D-ribosyl)imidazol-3-ium  (intracellular)
   Genes: Bcen_0742
   KEGG R03472

6. 2-methyl-4-amino-5-hydroxymethylpyrimidine-diphosphate:4-methyl-5-(2-phosphoethyl)-thiazole 2-methyl-4-aminopyridine-5-methenyltransferase, EC 2.5.1.3
   H(+) + 2-Methyl-4-amino-5-hydroxymethylpyrimidine diphosphate + 4-methyl-5-(2-phosphonatooxyethyl)thiazole(2-) ⇌ diphosphate(3-) + thiamine(1+) monophosphate(2-)  (intracellular)
   Genes: Bcen_2694 or Bcen_4514 or MetaCyc_GHKX_4589_MONOMER or MetaCyc_GHKX_2749_MONOMER
   KEGG R03223

7. ATP:thiamin-phosphate phosphotransferase, EC 2.7.4.16
   ATP + thiamine(1+) monophosphate(2-) ⇌ ADP + Thiamine diphosphate  (intracellular)
   Genes: Bcen_0147 or MetaCyc_GHKX_152_MONOMER
   KEGG R00617

8. Thiamin diphosphate phosphohydrolase, EC 3.6.1.15
   H2O + Thiamine diphosphate ⇌ H(+) + thiamine(1+) monophosphate(2-) + phosphate  (intracellular)
   Genes: Bcen_0147
   KEGG R00615

9. 1-Deoxy-D-xylulose-5-phosphate pyruvate-lyase (carboxylating), EC 2.2.1.7
   H(+) + pyruvate + D-glyceraldehyde 3-phosphate ⇌ CO(2) + 1-deoxy-D-xylulose 5-phosphate(2-)  (intracellular)
   Genes: Bcen_4486 or MetaCyc_GHKX_4561_MONOMER
   KEGG R05636

10. 2-(2-carboxy-4-methylthiazol-5-yl)ethyl phosphate isomerase, EC 5.3.99.10
   2-(2-carboxy-4-methylthiazol-5-yl)ethyl phosphate ⇌ (R,Z)- 2-(2-carboxy-4-methylthiazol-5(2H)-ylidene)ethyl phosphate  (intracellular)
   KEGG R09977

11. ATP:4-methyl-5-(2-hydroxyethyl)-thiazole 2-phosphotransferase, EC 2.7.1.50
   H(+) + ADP + 4-methyl-5-(2-phosphonatooxyethyl)thiazole(2-) ⇌ ATP + 5-(2-hydroxyethyl)-4-methylthiazole  (intracellular)
   Genes: MetaCyc_GHKX_2749_MONOMER
   KEGG R04448

Subsystem: Thiamine metabolism